Cardiolipin Biosynthesis CL(20:2(11Z,14Z)/20:4(5Z,8Z,11Z,14Z)/20:3(11Z,14Z,17Z)/14:0) (SMP0250217)

Organism: Homo sapiens
Category: Metabolite Pathway / Metabolic

Description
Cardiolipin (CL) is an important component of the inner mitochondrial membrane where it constitutes about 20% of the total lipid composition. It is essential for the optimal function of numerous enzymes that are involved in mitochondrial energy metabolism (Wikipedia). Cardiolipin biosynthesis occurs mainly in the mitochondria, but there also exists an alternative synthesis route for CDP-diacylglycerol that takes place in the endoplasmic reticulum. This second route may supplement this pathway. All membrane-localized enzymes are coloured dark green in the image. First, dihydroxyacetone phosphate (or glycerone phosphate) from glycolysis is used by the cytosolic enzyme glycerol-3-phosphate dehydrogenase [NAD(+)] to synthesize sn-glycerol 3-phosphate. Second, the mitochondrial outer membrane enzyme glycerol-3-phosphate acyltransferase esterifies an acyl-group to the sn-1 position of sn-glycerol 3-phosphate to form 1-acyl-sn-glycerol 3-phosphate (lysophosphatidic acid or LPA). Third, the enzyme 1-acyl-sn-glycerol-3-phosphate acyltransferase converts LPA into phosphatidic acid (PA or 1,2-diacyl-sn-glycerol 3-phosphate) by esterifying an acyl-group to the sn-2 position of the glycerol backbone. PA is then transferred to the inner mitochondrial membrane to continue cardiolipin synthesis. Fourth, magnesium-dependent phosphatidate cytidylyltransferase catalyzes the conversion of PA into CDP-diacylglycerol. Fifth, CDP-diacylglycerol--glycerol-3-phosphate 3-phosphatidyltransferase synthesizes phosphatidylglycerophosphate (PGP). Sixth, phosphatidylglycerophosphatase and protein-tyrosine phosphatase dephosphorylates PGP to form phosphatidylglycerol (PG). Last, cardiolipin synthase catalyzes the synthesis of cardiolipin by transferring a phosphatidyl group from a second CDP-diacylglycerol to PG. It requires a divalent metal cation cofactor.

Proteins
Glycerol-3-phosphate dehydrogenase [NAD(+)], cytoplasmic (GPD1, P21695); 1-Acyl-sn-glycerol-3-phosphate acyltransferase epsilon (AGPAT5, Q9NUQ2); Phosphatidate cytidylyltransferase 2 (CDS2, O95674); CDP-diacylglycerol--glycerol-3-phosphate 3-phosphatidyltransferase, mitochondrial (PGS1, Q32NB8); Phosphatidylglycerophosphatase and protein-tyrosine phosphatase 1 (PTPMT1, Q8WUK0); Cardiolipin synthase (CRLS1, Q9UJA2); Glycerol-3-phosphate acyltransferase

Genes in the diagram
GPAM

Metabolites
Arachidonyl-CoA; Coenzyme A; Cytidine monophosphate; Cytidine triphosphate; Dihydroxyacetone phosphate; Eicosadienoyl-CoA; Glycerol 3-phosphate; Hydrogen Ion; LysoPA(20:2(11Z,14Z)/0:0); NAD; NADH; PA(20:2(11Z,14Z)/20:4(5Z,8Z,11Z,14Z)); PG(16:0/16:0); Phosphate; Pyrophosphate; Water

Reactions among these elements
1. Dihydroxyacetone phosphate + NADH => Glycerol 3-phosphate + NAD; catalysed by Glycerol-3-phosphate dehydrogenase [NAD(+)], cytoplasmic (GPD1)
2. Eicosadienoyl-CoA + Glycerol 3-phosphate => Coenzyme A + LysoPA(20:2(11Z,14Z)/0:0); catalysed by Glycerol-3-phosphate acyltransferase (GPAM)
3. LysoPA(20:2(11Z,14Z)/0:0) + Arachidonyl-CoA => Coenzyme A + PA(20:2(11Z,14Z)/20:4(5Z,8Z,11Z,14Z)); catalysed by 1-Acyl-sn-glycerol-3-phosphate acyltransferase epsilon

References
PMID 16678169, PMID 21173190, PMID 22409430, PMID 18238778, PMID 16460752, PMID 24549054, PMID 7772607, PMID 14702039, PMID 17974005